Mergem of  translated to metanetx (mergem v1.1.0) (natJimenez/eukaryo_methods): glutathione-mediated detoxification I
Organism: an organism or community that the file does not name
4 reactions and 45 genes.

- an L-cysteine-S-conjugate + acetyl-CoA → a mercapturate + CoA + H+ in the cytosol. cysteine-S-conjugate N-acetyltransferase, encoded by gp_EGW__ZERO____TWO____NINE____THREE____THREE______FOUR____SIX______ONE__ or gp_EGW__ZERO____NINE____NINE____FOUR____SIX______FOUR____SIX______ONE__ or gp_EGW__ZERO____NINE____NINE____FIVE____ZERO______FOUR____SIX______ONE__ or gp_EGW__ZERO____TWO____NINE____THREE____TWO______FOUR____SIX______ONE__ or gp_EGW__ZERO____TWO____NINE____THREE____FIVE______FOUR____SIX______ONE__ or gp_EGW__ZERO____TWO____NINE____THREE____FOUR______FOUR____SIX______ONE__ or gp_EGW__ZERO____NINE____NINE____FOUR____NINE______FOUR____SIX______ONE__.
- glutathione + RX → a glutathione-S-conjugate + HX in the cytosol. glutathione transferase, encoded by gp_EGW__ZERO____TWO____FOUR____NINE____ZERO______FOUR____SIX______ONE__ or gp_EGW__ONE____TWO____ONE____FIVE____FIVE______FOUR____SIX______ONE__ or gp_EGW__ONE____TWO____SEVEN____EIGHT____TWO______FOUR____SIX______ONE__ or gp_EGW__ONE____THREE____SEVEN____FIVE____ONE______FOUR____SIX______ONE__ or gp_EGW__ZERO____ONE____NINE____FIVE____FIVE______FOUR____SIX______ONE__ or gp_EGW__ONE____TWO____THREE____SIX____NINE______FOUR____SIX______ONE__ or gp_EGW__ZERO____SEVEN____SIX____FOUR____FOUR______FOUR____SIX______ONE__ or gp_EGW__ZERO____SEVEN____SIX____FOUR____THREE______FOUR____SIX______ONE__ or gp_EGW__ONE____TWO____ONE____FIVE____FOUR______FOUR____SIX______ONE__ or gp_EGW__ONE____TWO____ONE____FIVE____SIX______FOUR____SIX______ONE__ or gp_EGW__ONE____TWO____SEVEN____EIGHT____FOUR______FOUR____SIX______ONE__ or gp_EGW__ZERO____SIX____SIX____ZERO____ONE______FOUR____SIX______ONE__ or gp_EGW__ZERO____TWO____ZERO____NINE____FIVE______FOUR____SIX______ONE__ or gp_EGW__ZERO____EIGHT____THREE____EIGHT____SEVEN______FOUR____SIX______ONE__ or gp_EGV__NINE____TWO____SEVEN____SIX____FIVE______FOUR____SIX______ONE__ or gp_EGV__NINE____ONE____NINE____FOUR____ZERO______FOUR____SIX______ONE__ or gp_EGV__NINE____TWO____SEVEN____SIX____FOUR______FOUR____SIX______ONE__ or gp_EGW__ONE____THREE____SEVEN____FOUR____NINE______FOUR____SIX______ONE__ or gp_EGW__ONE____TWO____SEVEN____EIGHT____THREE______FOUR____SIX______ONE__ or gp_EGW__ZERO____NINE____FOUR____ZERO____ONE______FOUR____SIX______ONE__ or gp_EGW__ZERO____FOUR____FOUR____SIX____EIGHT______FOUR____SIX______ONE__ or gp_EGW__ONE____FOUR____FIVE____SEVEN____TWO______FOUR____SIX______ONE__ or gp_EGW__ONE____FIVE____ONE____FOUR____SIX______FOUR____SIX______ONE__ or gp_EGV__NINE____TWO____NINE____TWO____FOUR______FOUR____SIX______ONE__ or gp_EGV__NINE____THREE____NINE____EIGHT____SEVEN______FOUR____SIX______ONE__ or gp_EGW__ZERO____FOUR____FOUR____SEVEN____ZERO______FOUR____SIX______ONE__ or gp_EGV__NINE____THREE____NINE____EIGHT____EIGHT______FOUR____SIX______ONE__ or gp_EGW__ZERO____SEVEN____FIVE____ONE____NINE______FOUR____SIX______ONE__ or gp_EGW__ZERO____FOUR____FOUR____SIX____NINE______FOUR____SIX______ONE__ or gp_EGW__ONE____TWO____THREE____SEVEN____ZERO______FOUR____SIX______ONE__ or gp_EGW__ZERO____FIVE____NINE____THREE____ZERO______FOUR____SIX______ONE__ or gp_EGW__ONE____TWO____ONE____FIVE____THREE______FOUR____SIX______ONE__ or gp_EGV__NINE____SIX____NINE____ZERO____FOUR______FOUR____SIX______ONE__.
- a glutathione-S-conjugate + H2O → an (L-cysteinylglycine)-S-conjugate + L-glutamate in the cytosol. glutathione S-conjugate γ-glutamate hydrolase, encoded by gp_EGW__ONE____TWO____ONE____FOUR____NINE______FOUR____SIX______ONE__ or gp_EGW__ONE____TWO____ONE____FOUR____EIGHT______FOUR____SIX______ONE__ or gp_EGW__ZERO____TWO____SEVEN____SIX____THREE______FOUR____SIX______ONE__.
- a glutathione-S-conjugate [cytosol] + ATP [cytosol] + H2O [cytosol] → a glutathione-S-conjugate [extracellular] + ADP [cytosol] + phosphate [cytosol] + H+ [cytosol]. ABC-type glutathione S-conjugate transporter, encoded by gp_EGV__NINE____TWO____NINE____NINE____ONE______FOUR____SIX______ONE__ or gp_EGW__ZERO____EIGHT____TWO____SEVEN____FIVE______FOUR____SIX______ONE__.

Genes: gp_EGW__ZERO____TWO____NINE____THREE____THREE______FOUR____SIX______ONE__, gp_EGW__ZERO____NINE____NINE____FOUR____SIX______FOUR____SIX______ONE__, gp_EGW__ZERO____NINE____NINE____FIVE____ZERO______FOUR____SIX______ONE__, gp_EGW__ZERO____TWO____NINE____THREE____TWO______FOUR____SIX______ONE__, gp_EGW__ZERO____TWO____NINE____THREE____FIVE______FOUR____SIX______ONE__, gp_EGW__ZERO____TWO____NINE____THREE____FOUR______FOUR____SIX______ONE__, gp_EGW__ZERO____NINE____NINE____FOUR____NINE______FOUR____SIX______ONE__, gp_EGW__ZERO____TWO____FOUR____NINE____ZERO______FOUR____SIX______ONE__, gp_EGW__ONE____TWO____ONE____FIVE____FIVE______FOUR____SIX______ONE__, gp_EGW__ONE____TWO____SEVEN____EIGHT____TWO______FOUR____SIX______ONE__, gp_EGW__ONE____THREE____SEVEN____FIVE____ONE______FOUR____SIX______ONE__, gp_EGW__ZERO____ONE____NINE____FIVE____FIVE______FOUR____SIX______ONE__, gp_EGW__ONE____TWO____THREE____SIX____NINE______FOUR____SIX______ONE__, gp_EGW__ZERO____SEVEN____SIX____FOUR____FOUR______FOUR____SIX______ONE__, gp_EGW__ZERO____SEVEN____SIX____FOUR____THREE______FOUR____SIX______ONE__, gp_EGW__ONE____TWO____ONE____FIVE____FOUR______FOUR____SIX______ONE__, gp_EGW__ONE____TWO____ONE____FIVE____SIX______FOUR____SIX______ONE__, gp_EGW__ONE____TWO____SEVEN____EIGHT____FOUR______FOUR____SIX______ONE__, gp_EGW__ZERO____SIX____SIX____ZERO____ONE______FOUR____SIX______ONE__, gp_EGW__ZERO____TWO____ZERO____NINE____FIVE______FOUR____SIX______ONE__, gp_EGW__ZERO____EIGHT____THREE____EIGHT____SEVEN______FOUR____SIX______ONE__, gp_EGV__NINE____TWO____SEVEN____SIX____FIVE______FOUR____SIX______ONE__, gp_EGV__NINE____ONE____NINE____FOUR____ZERO______FOUR____SIX______ONE__, gp_EGV__NINE____TWO____SEVEN____SIX____FOUR______FOUR____SIX______ONE__, gp_EGW__ONE____THREE____SEVEN____FOUR____NINE______FOUR____SIX______ONE__, gp_EGW__ONE____TWO____SEVEN____EIGHT____THREE______FOUR____SIX______ONE__, gp_EGW__ZERO____NINE____FOUR____ZERO____ONE______FOUR____SIX______ONE__, gp_EGW__ZERO____FOUR____FOUR____SIX____EIGHT______FOUR____SIX______ONE__, gp_EGW__ONE____FOUR____FIVE____SEVEN____TWO______FOUR____SIX______ONE__, gp_EGW__ONE____FIVE____ONE____FOUR____SIX______FOUR____SIX______ONE__, gp_EGV__NINE____TWO____NINE____TWO____FOUR______FOUR____SIX______ONE__, gp_EGV__NINE____THREE____NINE____EIGHT____SEVEN______FOUR____SIX______ONE__, gp_EGW__ZERO____FOUR____FOUR____SEVEN____ZERO______FOUR____SIX______ONE__, gp_EGV__NINE____THREE____NINE____EIGHT____EIGHT______FOUR____SIX______ONE__, gp_EGW__ZERO____SEVEN____FIVE____ONE____NINE______FOUR____SIX______ONE__, gp_EGW__ZERO____FOUR____FOUR____SIX____NINE______FOUR____SIX______ONE__, gp_EGW__ONE____TWO____THREE____SEVEN____ZERO______FOUR____SIX______ONE__, gp_EGW__ZERO____FIVE____NINE____THREE____ZERO______FOUR____SIX______ONE__, gp_EGW__ONE____TWO____ONE____FIVE____THREE______FOUR____SIX______ONE__, gp_EGV__NINE____SIX____NINE____ZERO____FOUR______FOUR____SIX______ONE__, gp_EGW__ONE____TWO____ONE____FOUR____NINE______FOUR____SIX______ONE__, gp_EGW__ONE____TWO____ONE____FOUR____EIGHT______FOUR____SIX______ONE__, gp_EGW__ZERO____TWO____SEVEN____SIX____THREE______FOUR____SIX______ONE__, gp_EGV__NINE____TWO____NINE____NINE____ONE______FOUR____SIX______ONE__, gp_EGW__ZERO____EIGHT____TWO____SEVEN____FIVE______FOUR____SIX______ONE__